I46 (AGStecher/OMM12-Resource): lactose and galactose degradation I
Organism: [Clostridium] innocuum
3 reactions and 16 genes.

reaction | equation | compartment | EC | gene rule | PMID
ATP:D-tagatose-6-phosphate 1-phosphotransferase | ATP + D-Tagatose 6-phosphate => H+ + ADP + D-Tagatose 1,6-biphosphate | cytosol | 2.7.1.144 | QQR25222_1 or QQR26884_1 | -
D-tagatose 1,6-bisphosphate D-glyceraldehyde-3-phosphate-lyase (glycerone-phosphate-forming) | D-Tagatose 1,6-biphosphate <=> Glycerone-phosphate + Glyceraldehyde3-phosphate | cytosol | 4.1.2.40 | QQR24535_1 and QQR25852_1 | -
Lactose 6-phosphate 6-phosphogalactohydrolase | H2O + Lactose-6-phosphate => beta-D-Glucose + 6-Phospho-D-galactose | cytosol | 3.2.1.85 | QQR24509_1 or QQR24563_1 or QQR24573_1 or QQR24715_1 or QQR25035_1 or QQR25333_1 or QQR25383_1 or QQR26690_1 or QQR26756_1 or QQR27597_1 or QQR27977_1 or QQR28205_1 | -

Genes: QQR24535_1, QQR25852_1, QQR25222_1, QQR26884_1, QQR24509_1, QQR24563_1, QQR24573_1, QQR24715_1, QQR25035_1, QQR25333_1, QQR25383_1, QQR26690_1, QQR26756_1, QQR27597_1, QQR27977_1, QQR28205_1